One subsystem of GCA_001077535.2 (dienerlab/2026_strain_course), a genome-scale metabolic model of an organism or community that the file does not name: 9 reactions and 7 genes.

1. Glycolate:NAD+ oxidoreductase, EC 1.1.1.29
   NAD + Glycolate => H+ + Glyoxalate + NADH  (cytosol)
   KEGG R00717; MetaNetX MNXR100331

2. D-Glycerate:NAD+ 2-oxidoreductase, EC 1.1.1.81
   NAD + Glycerate <=> H+ + NADH + Hydroxypyruvate  (cytosol)
   Genes: CP011968_1_963
   KEGG R01388; MetaNetX MNXR100325

3. ATP:(R)-glycerate 2-phosphotransferase, EC 2.7.1.165
   ATP + Glycerate => H+ + ADP + 2-Phospho-D-glycerate  (cytosol)
   Genes: CP011968_1_2989
   KEGG R08572; MetaNetX MNXR100329

4. 2-Phospho-D-glycerate 2,3-phosphomutase, EC 5.4.2.12
   2-Phospho-D-glycerate <=> 3-Phosphoglycerate  (cytosol)
   Genes: CP011968_1_3096
   KEGG R01518; MetaNetX MNXR102547

5. Glycolate oxidase, EC 1.1.99.14
   Glycolate + Ubiquinone-8 => Glyoxalate + Ubiquinol-8  (cytosol)
   Genes: CP011968_1_1119

6. Glycolate:(FAD) 2-oxidoreductase, EC 1.1.99.14
   H+ + FAD + Glycolate => Glyoxalate + FADH2  (cytosol)
   Genes: CP011968_1_1119

7. 5,10-Methylenetetrahydrofolate:glycine hydroxymethyltransferase, EC 2.1.2.1
   H2O + Glycine + 5-10-Methylenetetrahydrofolate <=> L-Serine + Tetrahydrofolate  (cytosol)
   Genes: CP011968_1_2688 or CP011968_1_2796
   KEGG R00945; MetaNetX MNXR100142

8. 5,10-methylenetetrahydromethanopterin:glycine hydroxymethyltransferase, EC 2.1.2.1
   L-Serine + H4MPT => H2O + Glycine + 5,10-Methylenetetrahydromethanopterin  (cytosol)
   Genes: CP011968_1_2688 or CP011968_1_2796 Closed in the default model.

9. glycine synthase, EC 1.4.4.2
   NAD + Glycine + Tetrahydrofolate => CO2 + NH3 + NADH + 5-10-Methylenetetrahydrofolate  (cytosol)
   Genes: CP011968_1_1600
   KEGG R01221; MetaNetX MNXR100330

Subsystem: photorespiration II